Phenylalanine metabolism in an organism or community that the file does not name
Subsystem of Leaf129 (apachecolab/GEM-Generation-Pipeline), a genome-scale metabolic model of an organism or community that the file does not name. It holds 14 reactions and 19 genes.

1. L-Arogenate hydro-lyase (AROH), EC 4.2.1.51, 4.2.1.91
   L-Arogenate => CO_2 + H_2O + L-Phenylalanine  (cytosol)
   Genes: WP_056843196.1

2. 3-deoxy-D-arabino-heptulosonate 7-phosphate synthetase (DDPA), EC 2.5.1.54
   D-Erythrose 4-phosphate + H_2O + Phosphoenolpyruvate => 2-Dehydro-3-deoxy-D-arabino-heptonate 7-phosphate + Phosphate  (cytosol)
   Genes: WP_049858978.1 or WP_056842273.1

3. 3-dehydroquinate synthase (DHQS), EC 4.2.3.4
   2-Dehydro-3-deoxy-D-arabino-heptonate 7-phosphate => 3-Dehydroquinate + Phosphate  (cytosol)
   Genes: WP_056844423.1

4. 3-dehydroquinate dehydratase, irreversible (DHQTi), EC 4.2.1.10
   3-Dehydroquinate => 3-Dehydroshikimate + H_2O  (cytosol)
   Genes: WP_049860971.1 or WP_056842237.1

5. Dehydroshikimate dehydratase (DHSKDH), EC 4.2.1.118
   3-Dehydroshikimate => 3,4-Dihydroxybenzoate + H_2O  (cytosol)
   Genes: WP_056844052.1

6. Phenethylamine oxidase (PEAMNO), EC 1.4.3.21, 1.4.3.22, 1.4.3.4, 1.4.3.6
   H_2O + O_2 + Phenethylamine => Hydrogen peroxide + Ammonium + Phenylacetaldehyde  (cytosol)

7. Shikimate dehydrogenase (SHK3Dr), EC 1.1.1.25, 1.1.1.282
   3-Dehydroshikimate + H+ + NADPH <=> NADP+ + Shikimate  (cytosol)
   Genes: WP_056843443.1 or WP_056843495.1 or WP_056844053.1 or WP_056844863.1

8. Shikimate kinase (SHKK), EC 2.7.1.71
   ATP + Shikimate => ADP + H+ + Shikimate 5-phosphate  (cytosol)
   Genes: WP_056844424.1

9. 3-phosphoshikimate 1-carboxyvinyltransferase (PSCVT), EC 2.5.1.19
   Phosphoenolpyruvate + Shikimate 5-phosphate <=> 5-O-(1-Carboxyvinyl)-3-phosphoshikimate + Phosphate  (cytosol)

10. Chorismate synthase (CHORS), EC 4.2.3.5
   5-O-(1-Carboxyvinyl)-3-phosphoshikimate => Chorismate + Phosphate  (cytosol)
   Genes: WP_056843750.1

11. Chorismate mutase (CHORM), EC 5.4.99.5
   Chorismate => Prephenate  (cytosol)
   Genes: WP_056843196.1 or WP_056843885.1

12. Prephenate dehydratase (PPNDH), EC 4.2.1.51, 4.2.1.91
   H+ + Prephenate => CO_2 + H_2O + Phenylpyruvate  (cytosol)
   Genes: WP_056843196.1

13. Phenylalanine transaminase (PHETA1), EC 2.6.1.1, 2.6.1.5, 2.6.1.57, 2.6.1.9
   2-Oxoglutarate + L-Phenylalanine <=> L-Glutamate + Phenylpyruvate  (cytosol)
   Genes: WP_056843195.1 or WP_056843320.1 or WP_056844995.1 or WP_056845252.1

14. Quinate dehydrogenase  pyrroloquinoline quinone (QUIDH), EC 1.1.5.8, 1.1.99.25
   Pyrroloquinoline-quinone + Quinate <=> 3-Dehydroquinate + Reduced pyrroloquinoline-quinone  (cytosol)
   Genes: WP_056843637.1